Gut microbiome atlas model msp_0854: Pyrimidine metabolism
Organism: [Clostridium] sp. CAG:349 (metagenomic species pangenome msp_0854)
34 reactions.
The model file names no subsystems; reactions are grouped by the subsystem or pathway that their identifiers have in BiGG, VMH, KEGG or MetaCyc, so a group may be only a fragment of its pathway.

1. Cytidine-5'-monophosphate phosphoribo(deoxyribo)hydrolase (rxn00362), EC 3.2.2.10
   H2O + CMP <=> ribose-5-phosphate + Cytosine  (cytosol)

2. Cytidine:orthophosphate alpha-D-ribosyltransferase (rxn01648), EC 2.4.2.2
   Phosphate + H+ + Cytidine <=> Cytosine + Ribose 1-phosphate  (cytosol)

3. Uridine:orthophosphate ribosyltransferase (rxn01366), EC 2.4.2.2, 2.4.2.3
   Phosphate + H+ + Uridine <=> Uracil + Ribose 1-phosphate  (cytosol)

4. UMP:pyrophosphate phosphoribosyltransferase (rxn00711), EC 2.4.2.9
   Uracil + PRPP => PPi + UMP  (cytosol)

5. ATP:nucleoside-phosphate phosphotransferase (rxn00119), EC 2.7.4.4, 2.7.4.14, 2.7.4.22, 2.7.4.-
   ATP + UMP <=> ADP + UDP  (cytosol)

6. deoxyuridine:orthophosphate 2-deoxy-D-ribosyltransferase (rxn01799), EC 2.4.2.1, 2.4.2.4, 2.4.2.23, 2.4.2.2
   Phosphate + H+ + Deoxyuridine <=> Uracil + deoxyribose-1-phosphate  (cytosol)

7. Thymidine:orthophosphate deoxyribosyltransferase (rxn01146), EC 2.4.2.4
   Phosphate + H+ + Thymidine <=> Thymine + deoxyribose-1-phosphate  (cytosol)

8. ATP:CMP phosphotransferase (rxn00364), EC 2.7.4.14
   ATP + CMP <=> ADP + CDP  (cytosol)

9. ATP:cytidine 5'-phosphotransferase (rxn00365), EC 2.7.1.48
   ATP + Cytidine => ADP + CMP  (cytosol)

10. UTP:cytidine 5'-phosphotransferase (rxn00368), EC 2.7.1.48
   UTP + Cytidine => UDP + CMP  (cytosol)

11. GTP:cytidine 5'-phosphotransferase (rxn00369), EC 2.7.1.48
   GTP + Cytidine => GDP + CMP  (cytosol)

12. UTP:ammonia ligase(ADP-forming) (rxn00410), EC 6.3.4.2
   ATP + NH3 + UTP <=> ADP + Phosphate + CTP + 2 H+  (cytosol)

13. UTP:ammonia ligase(ADP-forming) (rxn00412), EC 6.3.4.2
   H2O + ATP + L-Glutamine + UTP => ADP + Phosphate + L-Glutamate + CTP + 2 H+  (cytosol)

14. Carbon-dioxide:L-glutamine amido-ligase (ADP-forming, (rxn00414), EC 6.3.5.5
   H2O + 2 ATP + L-Glutamine + H2CO3 => 2 ADP + Phosphate + L-Glutamate + H+ + Carbamoylphosphate  (cytosol)

15. Carbamoyl-phosphate:L-aspartate carbamoyltransferase (rxn01018), EC 2.1.3.2
   L-Aspartate + Carbamoylphosphate => Phosphate + 2 H+ + N-Carbamoyl-L-aspartate  (cytosol)

16. ITP:cytidine 5'-phosphotransferase (rxn00707), EC 2.7.1.48
   ITP + Cytidine => CMP + IDP  (cytosol)

17. Cytidine aminohydrolase (rxn01368), EC 3.5.4.5
   H2O + H+ + Cytidine => NH3 + Uridine  (cytosol)

18. ATP:uridine 5'-phosphotransferase (rxn00709), EC 2.7.1.48
   ATP + Uridine => ADP + UMP  (cytosol)

19. UTP:uridine 5'-phosphotransferase (rxn00712), EC 2.7.1.48
   UTP + Uridine => UDP + UMP  (cytosol)

20. GTP:uridine 5'-phosphotransferase (rxn00713), EC 2.7.1.48
   GTP + Uridine => GDP + UMP  (cytosol)

21. ITP:uridine 5'-phosphotransferase (rxn00715), EC 2.7.1.48
   ITP + Uridine => IDP + UMP  (cytosol)

22. dGTP:uridine 5'-phosphotransferase (rxn01370), EC 2.7.1.48
   dGTP + Uridine => UMP + dGDP  (cytosol)

23. dUTP:uridine 5'-phosphotransferase (rxn01679), EC 2.7.1.48
   Uridine + dUTP => UMP + dUDP  (cytosol)

24. ATP:dTMP phosphotransferase (rxn01517), EC 2.7.4.4, 2.7.4.9
   ATP + dUMP <=> ADP + dUDP  (cytosol)

25. dGTP:cytidine 5'-phosphotransferase (rxn01510), EC 2.7.1.48
   dGTP + Cytidine => CMP + dGDP  (cytosol)

26. ATP:dTMP phosphotransferase (rxn01513), EC 2.7.4.12, 2.7.4.9
   ATP + dTMP <=> ADP + dTDP  (cytosol)

27. Deoxycytidine aminohydrolase (rxn01800), EC 3.5.4.14, 3.5.4.5
   H2O + H+ + Deoxycytidine => NH3 + Deoxyuridine  (cytosol)

28. ATP:deoxyuridine 5'-phosphotransferase (rxn01518), EC 2.7.1.21
   ATP + Deoxyuridine => ADP + dUMP  (cytosol)

29. 5'-nucleotidase (dUMP) (rxn01521), EC 3.1.3.5, 3.1.3.5
   H2O + dUMP => Phosphate + H+ + Deoxyuridine  (cytosol)

30. Ribonucleotide reductase: UTP (rxn05236), EC 1.17.4.2
   UTP + trdrd => H2O + dUTP + trdox  (cytosol)

31. dUTP nucleotidohydrolase (rxn01519), EC 3.6.1.19, 3.6.1.23
   H2O + dUTP => PPi + dUMP  (cytosol)

32. dUTP:cytidine 5'-phosphotransferase (rxn01706), EC 2.7.1.48
   dUTP + Cytidine => CMP + dUDP  (cytosol)

33. TRDR (rxn05289), EC 1.6.4.5, 1.8.1.9
   NADP + trdrd => NADPH + H+ + trdox  (cytosol)

34. 2'-Deoxyuridine 5'-diphosphate:oxidized-thioredoxin (rxn06075), EC 1.17.4.1
   UDP + trdrd => H2O + dUDP + trdox  (cytosol)